One subsystem of BY (cumbof/muODE), a genome-scale metabolic model of an organism or community that the file does not name: 58 reactions and 14 genes.

- H2O + Sucrose -> D-Glucose + D-Fructose in the cytosol. sucrose glucohydrolase (EC 3.2.1.26, 3.2.1.48), encoded by CM170637_1_1013 or CM170637_1_1164 or CM170637_1_1470 or CM170637_1_2045 or CM170637_1_2048 or CM170637_1_2491 or CM170637_1_3581 or CM170637_1_4784 or CM170637_1_4788 or CM170637_1_499 or CM170637_1_687. KEGG R00801, R06087; MetaNetX MNXR104638.
- D-Glucose + ATP -> H+ + ADP + D-glucose-6-phosphate in the cytosol. ATP:D-glucose 6-phosphotransferase (EC 2.7.1.1, 2.7.1.2), encoded by CM170637_1_405. KEGG R00299; MetaNetX MNXR100612.
- Glucose-1-phosphate <-> D-glucose-6-phosphate in the cytosol. alpha-D-Glucose 1-phosphate 1,6-phosphomutase (EC 5.4.2.2), encoded by CM170637_1_3411. KEGG R08639; MetaNetX MNXR102548.
- D-Glucose + ITP -> H+ + D-glucose-6-phosphate + IDP in the cytosol. ITP:D-glucose 6-phosphotransferase (EC 2.7.1.1, 2.7.1.2), encoded by CM170637_1_405. KEGG R00725; MetaNetX MNXR105324.
- D-Glucose + dATP -> H+ + D-glucose-6-phosphate + dADP in the cytosol. dATP:D-glucose 6-phosphotransferase (EC 2.7.1.1, 2.7.1.2), encoded by CM170637_1_405. KEGG R01139; MetaNetX MNXR105325.
- Maltose + Amylotriose <-> D-Glucose + Maltotetraose in the cytosol. Amylomaltase (maltotriose) (EC 3.2.1.33, 2.4.1.25), no gene assigned. MetaNetX MNXR95800.
- Maltose + Maltotetraose <-> D-Glucose + Maltopentaose in the cytosol. Amylomaltase (maltotetraose) (EC 3.2.1.33, 2.4.1.25), no gene assigned. MetaNetX MNXR95801.
- Maltose + Maltopentaose <-> D-Glucose + Maltohexaose in the cytosol. Amylomaltase (maltopentaose) (EC 3.2.1.33, 2.4.1.25), no gene assigned. MetaNetX MNXR95802.
- Maltose + Maltohexaose <-> D-Glucose + Maltoheptaose in the cytosol. Amylomaltase (maltohexaose) (EC 3.2.1.33, 2.4.1.25), no gene assigned. MetaNetX MNXR95803.
- ATP + D-Fructose -> H+ + ADP + D-fructose-6-phosphate in the cytosol. ATP:D-fructose 6-phosphotransferase (EC 2.7.1.1, 2.7.1.2), encoded by CM170637_1_405. KEGG R00760; MetaNetX MNXR106668.
- D-Fructose + ITP -> H+ + IDP + D-fructose-6-phosphate in the cytosol. ITP:D-fructose 6-phosphotransferase (EC 2.7.1.1, 2.7.1.2), encoded by CM170637_1_405. KEGG R00876; MetaNetX MNXR106729.
- D-Fructose + dATP -> H+ + D-fructose-6-phosphate + dADP in the cytosol. dATP:D-fructose 6-phosphotransferase (EC 2.7.1.1, 2.7.1.2), encoded by CM170637_1_405. KEGG R01140; MetaNetX MNXR106836.
- ATP + D-Fructose -> H+ + ADP + 6-O-phosphonato-beta-D-fructofuranose in the cytosol. ATP:D-fructose 6-phosphotransferase (EC 2.7.1.1, 2.7.1.2), encoded by CM170637_1_405.
- D-Fructose + ITP -> H+ + IDP + 6-O-phosphonato-beta-D-fructofuranose in the cytosol. ITP:D-fructose 6-phosphotransferase (EC 2.7.1.1, 2.7.1.2), encoded by CM170637_1_405.
- D-Fructose + dATP -> H+ + dADP + 6-O-phosphonato-beta-D-fructofuranose in the cytosol. dATP:D-fructose 6-phosphotransferase (EC 2.7.1.1, 2.7.1.2), encoded by CM170637_1_405.
- Ribose 1-phosphate <-> ribose-5-phosphate in the cytosol. D-Ribose 1,5-phosphomutase (EC 5.4.2.2), encoded by CM170637_1_3411. MetaNetX MNXR106810.
- ATP + D-Mannose -> H+ + ADP + D-mannose-6-phosphate in the cytosol. ATP:D-mannose 6-phosphotransferase (EC 2.7.1.1, 2.7.1.2), encoded by CM170637_1_405. KEGG R01326; MetaNetX MNXR95795.
- ITP + D-Mannose -> H+ + IDP + D-mannose-6-phosphate in the cytosol. ITP:D-mannose 6-phosphotransferase (EC 2.7.1.1, 2.7.1.2), encoded by CM170637_1_405. KEGG R01327; MetaNetX MNXR105328.
- dATP + D-Mannose -> H+ + D-mannose-6-phosphate + dADP in the cytosol. dATP:D-mannose 6-phosphotransferase (EC 2.7.1.1, 2.7.1.2), encoded by CM170637_1_405. KEGG R01330; MetaNetX MNXR105329.
- ATP + GLUM -> H+ + ADP + D-Glucosamine phosphate in the cytosol. ATP:D-glucosamine 6-phosphotransferase (EC 2.7.1.1, 2.7.1.2), encoded by CM170637_1_405. KEGG R01961; MetaNetX MNXR100613.
- ITP + GLUM -> H+ + IDP + D-Glucosamine phosphate in the cytosol. ITP:D-glucosamine 6-phosphotransferase (EC 2.7.1.1, 2.7.1.2), encoded by CM170637_1_405. KEGG R01964; MetaNetX MNXR105330.
- dATP + GLUM -> H+ + D-Glucosamine phosphate + dADP in the cytosol. dATP:D-glucosamine 6-phosphotransferase (EC 2.7.1.1, 2.7.1.2), encoded by CM170637_1_405. KEGG R01965; MetaNetX MNXR105331.
- ATP + D-Hexose -> ADP + D-Hexose 6-phosphate in the cytosol. ATP:D-hexose 6-phosphotransferase (EC 2.7.1.1, 2.7.1.2), encoded by CM170637_1_405. KEGG R02848; MetaNetX MNXR107773.
- ITP + D-Hexose -> IDP + D-Hexose 6-phosphate in the cytosol. ITP:D-hexose 6-phosphotransferase (EC 2.7.1.1, 2.7.1.2), encoded by CM170637_1_405. KEGG R02849; MetaNetX MNXR107774.
- dATP + D-Hexose -> dADP + D-Hexose 6-phosphate in the cytosol. dATP:D-hexose 6-phosphotransferase (EC 2.7.1.1, 2.7.1.2), encoded by CM170637_1_405. KEGG R02850; MetaNetX MNXR107775.
- ATP + Sorbitol -> H+ + ADP + Sorbitol 6-phosphate in the cytosol. ATP:D-hexose 6-phosphotransferase (EC 2.7.1.1, 2.7.1.2), encoded by CM170637_1_405. KEGG R02865; MetaNetX MNXR107786.
- ITP + Sorbitol -> H+ + IDP + Sorbitol 6-phosphate in the cytosol. ITP:D-hexose 6-phosphotransferase (EC 2.7.1.1, 2.7.1.2), encoded by CM170637_1_405. KEGG R02867; MetaNetX MNXR107788.
- dATP + Sorbitol -> H+ + dADP + Sorbitol 6-phosphate in the cytosol. dATP:D-hexose 6-phosphotransferase (EC 2.7.1.1, 2.7.1.2), encoded by CM170637_1_405. KEGG R02868; MetaNetX MNXR107789.
- alpha-D-Hexose 1-phosphate <-> alpha-D-Hexose 6-phosphate in the cytosol. alpha-D-Hexose 1-phosphate 1,6-phosphomutase (EC 5.4.2.2), encoded by CM170637_1_3411. KEGG R03319; MetaNetX MNXR108091.
- H2O + Amylotriose -> Maltose + D-Glucose in the cytosol. Maltodextrin glucosidase (maltotriose) (EC 3.2.1.20), encoded by CM170637_1_1013 or CM170637_1_1164 or CM170637_1_1470 or CM170637_1_2045 or CM170637_1_2048 or CM170637_1_2491 or CM170637_1_3581 or CM170637_1_499. MetaNetX MNXR101619.
- H2O + Maltose -> 2 D-Glucose in the cytosol. maltose glucohydrolase (EC 3.2.1.20), encoded by CM170637_1_1013 or CM170637_1_1164 or CM170637_1_1470 or CM170637_1_2045 or CM170637_1_2048 or CM170637_1_2491 or CM170637_1_3581 or CM170637_1_499. KEGG R00028; MetaNetX MNXR101350.
- Phosphate + Starch -> Glucose-1-phosphate + Amylose in the cytosol. 1,4-alpha-D-Glucan:orthophosphate alpha-D-glucosyltransferase (EC 2.4.1.1), encoded by CM170637_1_3469.
- Phosphate + branching glycogen <-> Glucose-1-phosphate + glycogen(n-1)branch in the cytosol. glycogen phosphorylase (EC 2.4.1.1), encoded by CM170637_1_3469.
- Glucose-1-phosphate <-> beta-D-Glucose 6-phosphate in the cytosol. alpha-D-glucose 1,6-phosphomutase (EC 5.4.2.2), encoded by CM170637_1_3411.
- 5 H2O + Dextrin -> 6 D-Glucose in the cytosol. Maltodextrin glucosidase (dextrin) (EC 3.2.1.20), encoded by CM170637_1_1013 or CM170637_1_1164 or CM170637_1_1470 or CM170637_1_2045 or CM170637_1_2048 or CM170637_1_2491 or CM170637_1_3581 or CM170637_1_499.
- H2O + alpha-Maltose -> 2 ALPHA-D-GLUCOSE in the cytosol. maltose glucohydrolase (EC 3.2.1.20), encoded by CM170637_1_1013 or CM170637_1_1164 or CM170637_1_1470 or CM170637_1_2045 or CM170637_1_2048 or CM170637_1_2491 or CM170637_1_3581 or CM170637_1_499.
- ITP + ALPHA-D-GLUCOSE -> H+ + IDP + 6-O-phosphonato-alpha-D-glucopyranose in the cytosol. ITP:D-glucose 6-phosphotransferase (EC 2.7.1.1, 2.7.1.2), encoded by CM170637_1_405.
- dATP + ALPHA-D-GLUCOSE -> H+ + dADP + 6-O-phosphonato-alpha-D-glucopyranose in the cytosol. dATP:D-glucose 6-phosphotransferase (EC 2.7.1.1, 2.7.1.2), encoded by CM170637_1_405.
- ATP + ALPHA-D-GLUCOSE -> H+ + ADP + 6-O-phosphonato-alpha-D-glucopyranose in the cytosol. ATP:alpha-D-glucose 6-phosphotransferase (EC 2.7.1.1, 2.7.1.2), encoded by CM170637_1_405.
- H2O + beta-Maltose -> 2 ALPHA-D-GLUCOSE in the cytosol. maltose glucohydrolase (EC 3.2.1.20), encoded by CM170637_1_1013 or CM170637_1_1164 or CM170637_1_1470 or CM170637_1_2045 or CM170637_1_2048 or CM170637_1_2491 or CM170637_1_3581 or CM170637_1_499.
- H2O + Sucrose -> beta-D-Glucose + D-Fructose in the cytosol. sucrose glucohydrolase (EC 3.2.1.20), encoded by CM170637_1_1013 or CM170637_1_1164 or CM170637_1_1470 or CM170637_1_2045 or CM170637_1_2048 or CM170637_1_2491 or CM170637_1_3581 or CM170637_1_499.
- beta-D-Glucose + ATP -> H+ + ADP + beta-D-Glucose 6-phosphate in the cytosol. ATP:beta-D-glucose 6-phosphotransferase (EC 2.7.1.1, 2.7.1.2), encoded by CM170637_1_405. KEGG R01600; MetaNetX MNXR107081.
- beta-D-Glucose + ITP -> H+ + IDP + beta-D-Glucose 6-phosphate in the cytosol. ITP:D-glucose 6-phosphotransferase (EC 2.7.1.1, 2.7.1.2), encoded by CM170637_1_405.
- beta-D-Glucose + dATP -> H+ + dADP + beta-D-Glucose 6-phosphate in the cytosol. dATP:D-glucose 6-phosphotransferase (EC 2.7.1.1, 2.7.1.2), encoded by CM170637_1_405.
- H2O + Sucrose -> D-Fructose + ALPHA-D-GLUCOSE in the cytosol. sucrose glucohydrolase (EC 3.2.1.20), encoded by CM170637_1_1013 or CM170637_1_1164 or CM170637_1_1470 or CM170637_1_2045 or CM170637_1_2048 or CM170637_1_2491 or CM170637_1_3581 or CM170637_1_499.
- Ribose 1-phosphate <-> alpha-D-Ribose 5-phosphate in the cytosol. D-Ribose 1,5-phosphomutase (EC 5.4.2.2), encoded by CM170637_1_3411.
- ATP + ALPHA-D-MANNOSE -> H+ + ADP + D-mannose-6-phosphate in the cytosol. ATP:D-mannose 6-phosphotransferase (EC 2.7.1.1, 2.7.1.2), encoded by CM170637_1_405.
- ATP + beta-D-Mannose -> H+ + ADP + D-mannose-6-phosphate in the cytosol. ATP:D-mannose 6-phosphotransferase (EC 2.7.1.1, 2.7.1.2), encoded by CM170637_1_405.
- ITP + ALPHA-D-MANNOSE -> H+ + IDP + D-mannose-6-phosphate in the cytosol. ITP:D-mannose 6-phosphotransferase (EC 2.7.1.1, 2.7.1.2), encoded by CM170637_1_405.
- ITP + beta-D-Mannose -> H+ + IDP + D-mannose-6-phosphate in the cytosol. ITP:D-mannose 6-phosphotransferase (EC 2.7.1.1, 2.7.1.2), encoded by CM170637_1_405.
- dATP + ALPHA-D-MANNOSE -> H+ + D-mannose-6-phosphate + dADP in the cytosol. dATP:D-mannose 6-phosphotransferase (EC 2.7.1.1, 2.7.1.2), encoded by CM170637_1_405.
- dATP + beta-D-Mannose -> H+ + D-mannose-6-phosphate + dADP in the cytosol. dATP:D-mannose 6-phosphotransferase (EC 2.7.1.1, 2.7.1.2), encoded by CM170637_1_405.
- ATP + beta-D-Glucosamine -> H+ + ADP + D-Glucosamine phosphate in the cytosol. ATP:D-glucosamine 6-phosphotransferase (EC 2.7.1.1, 2.7.1.2), encoded by CM170637_1_405.
- ITP + beta-D-Glucosamine -> H+ + IDP + D-Glucosamine phosphate in the cytosol. ITP:D-glucosamine 6-phosphotransferase (EC 2.7.1.1, 2.7.1.2), encoded by CM170637_1_405.
- dATP + beta-D-Glucosamine -> H+ + D-Glucosamine phosphate + dADP in the cytosol. dATP:D-glucosamine 6-phosphotransferase (EC 2.7.1.1, 2.7.1.2), encoded by CM170637_1_405.
- ATP + FRUCTOSE -> H+ + ADP + 6-O-phosphonato-beta-D-fructofuranose in the cytosol. ATP:D-fructose 6-phosphotransferase (EC 2.7.1.1, 2.7.1.2), encoded by CM170637_1_405.
- Phosphate + Dextrin -> Glucose-1-phosphate + Amylose in the cytosol. R06185 (EC 2.4.1.1), encoded by CM170637_1_3469.
- 3 H2O + Maltodextrin -> 4 D-Glucose in the cytosol. maltodextrin glucosidase (EC 3.2.1.20), encoded by CM170637_1_1013 or CM170637_1_1164 or CM170637_1_1470 or CM170637_1_2045 or CM170637_1_2048 or CM170637_1_2491 or CM170637_1_3581 or CM170637_1_499.

Subsystem: glycogen degradation I